# Metabolic pathways - Mannheimia haemolytica 89010807N lktA- (part 4 of 6)
KEGG pathway mhay01100
Organism: Mannheimia haemolytica 89010807N lktA- (Prokaryotes > Bacteria > other Gammaproteobacteria > Mannheimia)
The steps and any description are KEGG's general ones. This genome's genes are matched to them by orthology.

Adenine ribonucleotide degradation, AMP => Urate (module M00958, partly present)
Step 3: From the substrate of step 1: AMP <=> Adenosine. AMP + H2O <=> Adenosine + Orthophosphate (R00183, EC 3.1.3.5). Catalysed by 5'/3'-nucleotidase: surE; 5'-nucleotidase / UDP-sugar diphosphatase: ushA.
Step 4: Adenosine <=> Inosine. Adenosine + H2O <=> Inosine + Ammonia (R01560, EC 3.5.4.4). Catalysed by purine-nucleoside/S-methyl-5'-thioadenosine phosphorylase / adenosine deaminase: VK67_07445.
Step 5: Inosine <=> Hypoxanthine. Inosine + Orthophosphate <=> Hypoxanthine + alpha-D-Ribose 1-phosphate (R01863, EC 2.4.2.1). Catalysed by purine-nucleoside phosphorylase: deoD (VK67_04075); purine-nucleoside/S-methyl-5'-thioadenosine phosphorylase / adenosine deaminase: VK67_07445.
Step 6: Hypoxanthine <=> Xanthine. Reaction R01768 or R01769. No gene is listed for this step.
Step 7: Xanthine <=> Urate. Reaction R02103 or R02107. No gene is listed for this step.

Phenylalanine biosynthesis, chorismate => phenylpyruvate => phenylalanine (module M00024, partly present)
Step 1: Chorismate <=> Prephenate (R01715, EC 5.4.99.5). Catalysed by chorismate mutase / prephenate dehydratase: pheA (VK67_10645); chorismate mutase / prephenate dehydrogenase: VK67_03645.
Step 2: Prephenate <=> Phenylpyruvate. Prephenate <=> Phenylpyruvate + H2O + CO2 (R01373, EC 4.2.1.51). Catalysed by chorismate mutase / prephenate dehydratase: pheA.
Step 3: Phenylpyruvate <=> L-Phenylalanine. L-Phenylalanine + 2-Oxoglutarate <=> Phenylpyruvate + L-Glutamate (R00694, EC 2.6.1.1, 2.6.1.9). Catalysed by aspartate aminotransferase: VK67_06935; histidinol-phosphate aminotransferase: VK67_02310, VK67_07785.

Tyrosine biosynthesis, chorismate => HPP => tyrosine (module M00025, partly present)
Step 1: Chorismate <=> Prephenate. Reaction R01715 (pheA, VK67_03645), as in step 1 of module M00024.
Step 2: Prephenate <=> 3-(4-Hydroxyphenyl)pyruvate. Prephenate + NAD+ <=> 3-(4-Hydroxyphenyl)pyruvate + CO2 + NADH + H+ (R01728, EC 1.3.1.12). Catalysed by chorismate mutase / prephenate dehydrogenase: VK67_03645.
Step 3: 3-(4-Hydroxyphenyl)pyruvate <=> L-Tyrosine. L-Tyrosine + 2-Oxoglutarate <=> 3-(4-Hydroxyphenyl)pyruvate + L-Glutamate (R00734, EC 2.6.1.1, 2.6.1.9). Catalysed by aspartate aminotransferase: VK67_06935; histidinol-phosphate aminotransferase: VK67_02310, VK67_07785.

C1-unit interconversion, prokaryotes (module M00140, partly present)
Step 1: Tetrahydrofolate <=> 5,10-Methylenetetrahydrofolate. Reaction R00945 (glyA), as in step 1 of module M00346.
Step 2: 5,10-Methylenetetrahydrofolate <=> 5,10-Methenyltetrahydrofolate. 5,10-Methylenetetrahydrofolate + NADP+ <=> 5,10-Methenyltetrahydrofolate + NADPH (R01220, EC 1.5.1.5). Catalysed by methylenetetrahydrofolate dehydrogenase (NADP+) / methenyltetrahydrofolate cyclohydrolase: VK67_04585.
Step 3: 5,10-Methenyltetrahydrofolate <=> 10-Formyltetrahydrofolate. 5,10-Methenyltetrahydrofolate + H2O <=> 10-Formyltetrahydrofolate + H+ (R01655, EC 3.5.4.9). Catalysed by methylenetetrahydrofolate dehydrogenase (NADP+) / methenyltetrahydrofolate cyclohydrolase: VK67_04585.
Step 4: 10-Formyltetrahydrofolate <=> Tetrahydrofolate. Reaction R00943. No gene is listed for this step.

Isoleucine biosynthesis, pyruvate => 2-oxobutanoate (module M00535, partly present)
Step 1: Pyruvate <=> (R)-2-Methylmalate. Reaction R07399. No gene is listed for this step.
Step 2: (R)-2-Methylmalate <=> 2-Methylmaleate. (R)-2-Methylmalate <=> 2-Methylmaleate + H2O (R03896, EC 4.2.1.35). Catalysed by 3-isopropylmalate/(R)-2-methylmalate dehydratase large subunit: VK67_11280; 3-isopropylmalate/(R)-2-methylmalate dehydratase small subunit: leuD.
Step 3: 2-Methylmaleate <=> D-erythro-3-Methylmalate. 2-Methylmaleate + H2O <=> D-erythro-3-Methylmalate (R03898, EC 4.2.1.35). Catalysed by 3-isopropylmalate/(R)-2-methylmalate dehydratase large subunit: VK67_11280; 3-isopropylmalate/(R)-2-methylmalate dehydratase small subunit: leuD.
Step 4: D-erythro-3-Methylmalate <=> 2-Oxobutanoate. 2-Oxobutanoate + CO2 + NADH + H+ <=> D-erythro-3-Methylmalate + NAD+ (R00994, EC 1.1.1.85). Catalysed by 3-isopropylmalate dehydrogenase: VK67_06165.

Dissimilatory nitrate reduction, nitrate => ammonia (module M00530, partly present)
Step 1: Nitrate <=> Nitrite. Nitrite + Acceptor + H2O <=> Nitrate + Reduced acceptor (R00798, EC 1.7.99.-). Catalysed by nitrate reductase (cytochrome): VK67_12175; nitrate reductase (cytochrome), electron transfer subunit: VK67_12160. Alternatively: 2 Ferrocytochrome + Nitrate <=> 2 Ferricytochrome + Nitrite + H2O (R03071, EC 1.9.6.1). Catalysed by nitrate reductase (cytochrome): VK67_12175.
Step 2: Nitrite <=> Ammonia. Ammonia + 2 H2O + 6 Ferricytochrome c <=> Nitrite + 6 Ferrocytochrome c + 6 H+ (R05712, EC 1.7.2.2). Catalysed by nitrite reductase (cytochrome c-552): nrfA (VK67_11065).

Cysteine biosynthesis, methionine => cysteine (module M00609, partly present)
Step 1: L-Methionine <=> S-Adenosyl-L-methionine. Orthophosphate + Diphosphate + S-Adenosyl-L-methionine <=> ATP + L-Methionine + H2O (R00177, EC 2.5.1.6). Catalysed by S-adenosylmethionine synthetase: VK67_10125.
Step 2: S-Adenosyl-L-methionine <=> S-Adenosyl-L-homocysteine. Reaction R10404. No gene is listed for this step.
Step 3: S-Adenosyl-L-homocysteine <=> S-Ribosyl-L-homocysteine. S-Adenosyl-L-homocysteine + H2O <=> S-Ribosyl-L-homocysteine + Adenine (R00194, EC 3.2.2.9). Catalysed by adenosylhomocysteine nucleosidase: VK67_01185.
Step 4: S-Ribosyl-L-homocysteine <=> L-Homocysteine. S-Ribosyl-L-homocysteine <=> (S)-4,5-Dihydroxypentane-2,3-dione + L-Homocysteine (R01291, EC 4.4.1.21). Catalysed by S-ribosylhomocysteine lyase: VK67_02945.
Step 5: L-Homocysteine <=> L-Cystathionine. Reaction R10305. No gene is listed for this step.
Step 6: L-Cystathionine <=> L-Cysteine. Reaction R01001. No gene is listed for this step.

C10-C20 isoprenoid biosynthesis, bacteria (module M00364, partly present)
Step 1: Dimethylallyl diphosphate + Isopentenyl diphosphate <=> Geranyl diphosphate. Dimethylallyl diphosphate + Isopentenyl diphosphate <=> Diphosphate + Geranyl diphosphate (R01658, EC 2.5.1.1). Catalysed by farnesyl diphosphate synthase: VK67_08425.
Step 2: Geranyl diphosphate + Isopentenyl diphosphate <=> trans,trans-Farnesyl diphosphate. Geranyl diphosphate + Isopentenyl diphosphate <=> Diphosphate + trans,trans-Farnesyl diphosphate (R02003, EC 2.5.1.10). Catalysed by farnesyl diphosphate synthase: VK67_08425.
Step 3: trans,trans-Farnesyl diphosphate + Isopentenyl diphosphate <=> Geranylgeranyl diphosphate. Reaction R02061. No gene is listed for this step.

Glutathione biosynthesis, glutamate => glutathione (module M00118, partly present)
Step 1: L-Glutamate <=> gamma-L-Glutamyl-L-cysteine. ATP + L-Glutamate + L-Cysteine <=> ADP + Orthophosphate + gamma-L-Glutamyl-L-cysteine (R00894, EC 6.3.2.2). Catalysed by glutamate---cysteine ligase: VK67_02105.
Step 2: gamma-L-Glutamyl-L-cysteine <=> Glutathione. ATP + gamma-L-Glutamyl-L-cysteine + Glycine <=> ADP + Orthophosphate + Glutathione (R00497, EC 6.3.2.3). Catalysed by glutamate---cysteine ligase / glutathione synthase: VK67_02105.

Guanine ribonucleotide degradation, GMP => Urate (module M00959, partly present)
Step 1: GMP <=> Guanosine. GMP + H2O <=> Guanosine + Orthophosphate (R01227, EC 3.1.3.5). Catalysed by 5'/3'-nucleotidase: surE; 5'-nucleotidase / UDP-sugar diphosphatase: ushA.
Step 2: Guanosine <=> Guanine. Guanosine + Orthophosphate <=> Guanine + alpha-D-Ribose 1-phosphate (R02147, EC 2.4.2.1). Catalysed by purine-nucleoside phosphorylase: deoD; purine-nucleoside/S-methyl-5'-thioadenosine phosphorylase / adenosine deaminase: VK67_07445.
Step 3: Guanine <=> Xanthine. Reaction R01676. No gene is listed for this step.
Step 4: Xanthine <=> Urate. Reaction R02103 or R02107. No gene is listed for this step.

GDP-DDmanHep biosynthesis, sedoheptulose-7P => GDP-DDmanHep (module M01028, partly present)
Step 1: Sedoheptulose 7-phosphate <=> D-glycero-alpha-D-manno-Heptose 7-phosphate (R09769, EC 5.3.1.28). Catalysed by D-sedoheptulose 7-phosphate isomerase: gmhA.
Step 2: D-glycero-alpha-D-manno-Heptose 7-phosphate <=> D-glycero-alpha-D-manno-Heptose 1,7-bisphosphate. Reaction R09770. No gene is listed for this step.
Step 3: D-glycero-alpha-D-manno-Heptose 1,7-bisphosphate <=> D-glycero-alpha-D-manno-Heptose 1-phosphate. D-glycero-alpha-D-manno-Heptose 1,7-bisphosphate + H2O <=> D-glycero-alpha-D-manno-Heptose 1-phosphate + Orthophosphate (R09771, EC 3.1.3.83). Catalysed by D-glycero-D-manno-heptose 1,7-bisphosphate phosphatase: VK67_09360.
Step 4: D-glycero-alpha-D-manno-Heptose 1-phosphate <=> GDP-D-glycero-alpha-D-manno-heptose. Reaction R09772. No gene is listed for this step.

dTDP-D-Fuc4NAc biosynthesis, Glc-1P => dTDP-D-Fuc4NAc (module M01025, partly present)
Step 1: D-Glucose 1-phosphate <=> dTDP-glucose. Reaction R02328. No gene is listed for this step.
Step 2: dTDP-glucose <=> dTDP-4-oxo-6-deoxy-D-glucose. dTDP-glucose <=> dTDP-4-oxo-6-deoxy-D-glucose + H2O (R06513, EC 4.2.1.46). Catalysed by dTDP-glucose 4,6-dehydratase: VK67_11715.
Step 3: dTDP-4-oxo-6-deoxy-D-glucose <=> dTDP-4-amino-4,6-dideoxy-D-galactose. Reaction R04438. No gene is listed for this step.
Step 4: dTDP-4-amino-4,6-dideoxy-D-galactose <=> dTDP-4-acetamido-4,6-dideoxy-alpha-D-galactose. Acetyl-CoA + dTDP-4-amino-4,6-dideoxy-D-galactose <=> CoA + dTDP-4-acetamido-4,6-dideoxy-alpha-D-galactose (R10142, EC 2.3.1.210). Catalysed by dTDP-4-amino-4,6-dideoxy-D-galactose acyltransferase: VK67_01270.

Further reactions
3-Oxopropanoate <=> 3-Hydroxypropanoate. 3-Hydroxypropanoate + NADP+ <=> 3-Oxopropanoate + NADPH + H+ (R09289, EC 1.1.1.-). Catalysed by 3-hydroxy acid dehydrogenase / malonic semialdehyde reductase: VK67_05575.
Acetaldehyde <=> Acetyl-CoA. Acetaldehyde + CoA + NAD+ <=> Acetyl-CoA + NADH + H+ (R00228, EC 1.2.1.10). Catalysed by acetaldehyde dehydrogenase / alcohol dehydrogenase: VK67_04250.
2-Oxoglutarate <=> L-Glutamate. L-Glutamate + NADP+ + H2O <=> 2-Oxoglutarate + Ammonia + NADPH + H+ (R00248, EC 1.4.1.4). Catalysed by glutamate dehydrogenase (NADP+): VK67_07425.
D-Erythrose 4-phosphate + Glycerone phosphate <=> Sedoheptulose 1,7-bisphosphate. Sedoheptulose 1,7-bisphosphate <=> Glycerone phosphate + D-Erythrose 4-phosphate (R01829, EC 4.1.2.13). Catalysed by fructose-bisphosphate aldolase, class II: VK67_03805.
5'-Methylthioadenosine <=> 5-Methylthio-D-ribose. 5'-Methylthioadenosine + H2O <=> Adenine + 5-Methylthio-D-ribose (R01401, EC 3.2.2.9). Catalysed by adenosylhomocysteine nucleosidase: VK67_01185.
5'-Methylthioadenosine <=> S-Methyl-5-thio-D-ribose 1-phosphate. 5'-Methylthioadenosine + Orthophosphate <=> Adenine + S-Methyl-5-thio-D-ribose 1-phosphate (R01402, EC 2.4.2.28). Catalysed by purine-nucleoside/S-methyl-5'-thioadenosine phosphorylase / adenosine deaminase: VK67_07445.
Uroporphyrinogen III <=> Precorrin 2. 2 S-Adenosyl-L-methionine + Uroporphyrinogen III <=> 2 S-Adenosyl-L-homocysteine + Precorrin 2 (R03194, EC 2.1.1.107). Catalysed by uroporphyrin-III C-methyltransferase: VK67_04265.
trans-Anhydromevalonate 5-phosphate <=> Isopentenyl phosphate. trans-Anhydromevalonate 5-phosphate <=> Isopentenyl phosphate + CO2 (R12895, EC 4.1.1.126). Catalysed by flavin prenyltransferase: VK67_07585.
(5S,6S)-6-Amino-5-hydroxycyclohexa-1,3-diene-1-carboxylate <=> (1R,6S)-6-Amino-5-oxocyclohex-2-ene-1-carboxylate (R09707, EC 5.3.3.17). Catalysed by trans-2,3-dihydro-3-hydroxyanthranilate isomerase: VK67_01900.
5-Oxopentanoate <=> Glutarate. 5-Oxopentanoate + NAD+ + H2O <=> Glutarate + NADH + H+ (R02401, EC 1.2.1.20). Catalysed by succinate-semialdehyde dehydrogenase / glutarate-semialdehyde dehydrogenase: gabD (VK67_12930).
L-Lysine <=> D-Lysine (R00460, EC 5.1.1.10). Catalysed by amino-acid racemase: VK67_02400.
2-Phosphoglycolate <=> Glycolate. 2-Phosphoglycolate + H2O <=> Glycolate + Orthophosphate (R01334, EC 3.1.3.18). Catalysed by phosphoglycolate phosphatase: VK67_01590.
Glycine <=> Ammonia. Glycine + Tetrahydrofolate + NAD+ <=> 5,10-Methylenetetrahydrofolate + Ammonia + CO2 + NADH + H+ (R01221, EC 1.4.1.27). Catalysed by dihydrolipoyl dehydrogenase: VK67_07835.
Uridine <=> alpha-D-Ribose 1-phosphate. Uridine + Orthophosphate <=> Uracil + alpha-D-Ribose 1-phosphate (R01876, EC 2.4.2.3). Catalysed by uridine phosphorylase: VK67_00425.
D-Ribulose 1-phosphate <=> Glycerone phosphate. D-Ribulose 1-phosphate <=> Glycerone phosphate + Glycolaldehyde (R12696, EC 4.1.2.17). Catalysed by L-fuculose-phosphate aldolase: VK67_13675.
Adenylyl-[sulfur-carrier protein] <=> Thiocarboxy-[sulfur-carrier protein]. [Enzyme]-S-sulfanylcysteine + Adenylyl-[sulfur-carrier protein] + Reduced acceptor <=> AMP + Thiocarboxy-[sulfur-carrier protein] + [Enzyme]-cysteine + Acceptor (R07461, EC 2.8.1.4). Catalysed by tRNA uracil 4-sulfurtransferase: VK67_04590.
4-Amino-5-hydroxymethyl-2-methylpyrimidine diphosphate + 2-(2-Carboxy-4-methylthiazol-5-yl)ethyl phosphate <=> Thiamin monophosphate. 4-Amino-5-hydroxymethyl-2-methylpyrimidine diphosphate + 2-(2-Carboxy-4-methylthiazol-5-yl)ethyl phosphate <=> Thiamin monophosphate + Diphosphate + CO2 (R10712, EC 2.5.1.3). Catalysed by hydroxymethylpyrimidine kinase / phosphomethylpyrimidine kinase / thiamine-phosphate diphosphorylase: VK67_11100.
Thiamin monophosphate <=> Thiamin diphosphate. ATP + Thiamin monophosphate <=> ADP + Thiamin diphosphate (R00617, EC 2.7.4.16). Catalysed by thiamine-monophosphate kinase: VK67_03740.
D-Xylulose <=> D-Xylulose 5-phosphate. ATP + D-Xylulose <=> ADP + D-Xylulose 5-phosphate (R01639, EC 2.7.1.17). Catalysed by xylulokinase: VK67_13445.
Coproporphyrin III <=> Fe-coproporphyrin III. Fe-coproporphyrin III + 2 H+ <=> Coproporphyrin III + Fe2+ (R11329, EC 4.99.1.9). Catalysed by protoporphyrin/coproporphyrin ferrochelatase: hemH.
L-Formylkynurenine <=> L-Kynurenine. L-Formylkynurenine + H2O <=> Formate + L-Kynurenine (R01959, EC 3.5.1.9). Catalysed by arylformamidase: VK67_13255.
Nicotinate D-ribonucleotide <=> Deamino-NAD+. ATP + Nicotinate D-ribonucleotide <=> Diphosphate + Deamino-NAD+ (R03005, EC 2.7.7.1). Catalysed by HTH-type transcriptional regulator, transcriptional repressor of NAD biosynthesis genes: VK67_11620.
(Z)-But-2-ene-1,2,3-tricarboxylate <=> (2S,3R)-3-Hydroxybutane-1,2,3-tricarboxylate. (2S,3R)-3-Hydroxybutane-1,2,3-tricarboxylate <=> (Z)-But-2-ene-1,2,3-tricarboxylate + H2O (R04425, EC 4.2.1.99). Catalysed by aconitate hydratase 2 / 2-methylisocitrate dehydratase: VK67_07015.
L-Leucine <=> 4-Methyl-2-oxopentanoate. L-Leucine + 2-Oxoglutarate <=> 4-Methyl-2-oxopentanoate + L-Glutamate (R01090, EC 2.6.1.42). Catalysed by branched-chain amino acid aminotransferase: VK67_03670.
D-Mannose 6-phosphate <=> D-Mannose 1-phosphate (R01818, EC 5.4.2.8). Catalysed by phosphomannomutase: VK67_00380.
Oxaloacetate <=> L-Aspartate. L-Aspartate + 2-Oxoglutarate <=> Oxaloacetate + L-Glutamate (R00355, EC 2.6.1.1). Catalysed by aspartate aminotransferase: VK67_06935.
Pyruvate <=> L-Alanine. L-Alanine + 2-Oxoglutarate <=> Pyruvate + L-Glutamate (R00258, EC 2.6.1.2). Catalysed by alanine-synthesizing transaminase: VK67_03985.
N-Acetyl-L-citrulline <=> L-Citrulline. N-Acetyl-L-citrulline + H2O <=> Acetate + L-Citrulline (R09107, EC 3.5.1.16). Catalysed by acetylornithine deacetylase: VK67_02715.
Anthraniloyl-CoA <=> 2-Methylquinolin-4-ol. Anthraniloyl-CoA + 2 Malonyl-CoA <=> 2-Methylquinolin-4-ol + 3 CO2 + 3 CoA (R12049, EC 2.3.1.-). Catalysed by acyl carrier protein: VK67_02035.
Indoleglycerol phosphate <=> Indole. Indoleglycerol phosphate <=> Indole + D-Glyceraldehyde 3-phosphate (R02340, EC 4.2.1.20). Catalysed by tryptophan synthase alpha chain: VK67_05585; tryptophan synthase beta chain: VK67_05580.
L-Gulonate <=> L-Gulono-1,4-lactone. L-Gulono-1,4-lactone + H2O <=> L-Gulonate (R02933, EC 3.1.1.17). Catalysed by gluconolactonase: VK67_00230.
5,10-Methylenetetrahydrofolate <=> 5-Methyltetrahydrofolate. 5-Methyltetrahydrofolate + NAD+ <=> 5,10-Methylenetetrahydrofolate + NADH + H+ (R07168, EC 1.5.1.54). Catalysed by methylenetetrahydrofolate reductase (NADH): metF (VK67_10540).
2-Oxo-3-hydroxy-4-phosphobutanoate <=> O-Phospho-4-hydroxy-L-threonine. O-Phospho-4-hydroxy-L-threonine + 2-Oxoglutarate <=> 2-Oxo-3-hydroxy-4-phosphobutanoate + L-Glutamate (R05085, EC 2.6.1.52). Catalysed by phosphoserine aminotransferase: VK67_07760.
Pyridoxine phosphate <=> Pyridoxal phosphate. Pyridoxine phosphate + Oxygen <=> Hydrogen peroxide + Pyridoxal phosphate (R00278, EC 1.4.3.5). Catalysed by pyridoxamine 5'-phosphate oxidase: VK67_00005.
Thiamin monophosphate <=> Thiamine. Thiamin monophosphate + H2O <=> Thiamine + Orthophosphate (R02135, EC 3.1.3.100). Catalysed by ribosome biogenesis GTPase / thiamine phosphate phosphatase: VK67_02790.
L-Threonine <=> 2-Oxobutanoate. L-Threonine <=> 2-Oxobutanoate + Ammonia (R00996, EC 4.3.1.19). Catalysed by threonine dehydratase: VK67_11655.
7,8-Dihydroneopterin 3'-triphosphate <=> 6-Pyruvoyltetrahydropterin. 7,8-Dihydroneopterin 3'-triphosphate <=> 6-Pyruvoyltetrahydropterin + Triphosphate (R04286, EC 4.2.3.12). Catalysed by 6-pyruvoyltetrahydropterin/6-carboxytetrahydropterin synthase: VK67_03950.
N-Acetyl-D-mannosamine <=> N-Acetyl-D-mannosamine 6-phosphate. ATP + N-Acetyl-D-mannosamine <=> ADP + N-Acetyl-D-mannosamine 6-phosphate (R02705, EC 2.7.1.60). Catalysed by N-acylmannosamine kinase: VK67_00025.
N-Acetyl-D-mannosamine 6-phosphate <=> N-Acetylneuraminate 9-phosphate. N-Acetylneuraminate 9-phosphate + Orthophosphate <=> N-Acetyl-D-mannosamine 6-phosphate + Phosphoenolpyruvate + H2O (R04435, EC 2.5.1.56). Catalysed by N-acetylneuraminate synthase: VK67_04015.
Ammonia <=> L-Glutamine. ATP + L-Glutamate + Ammonia <=> ADP + Orthophosphate + L-Glutamine (R00253, EC 6.3.1.2). Catalysed by glutamine synthetase: glnA (VK67_01280).
(2R)-3-Sulfolactate <=> 3-Sulfopyruvate. (2R)-3-Sulfolactate + NAD+ <=> 3-Sulfopyruvate + NADH + H+ (R07136, EC 1.1.1.37). Catalysed by malate dehydrogenase: VK67_03015.
L-Aspartate 4-semialdehyde <=> L-2,4-Diaminobutanoate. L-Glutamate + L-Aspartate 4-semialdehyde <=> 2-Oxoglutarate + L-2,4-Diaminobutanoate (R06977, EC 2.6.1.76). Catalysed by diaminobutyrate-2-oxoglutarate transaminase: VK67_12205.
D-Mannonate <=> 2-Dehydro-3-deoxy-D-gluconate. D-Mannonate <=> 2-Dehydro-3-deoxy-D-gluconate + H2O (R05606, EC 4.2.1.8). Catalysed by mannonate dehydratase: VK67_00585.
3-Oxopropanoate <=> Acetyl-CoA. 3-Oxopropanoate + CoA + NAD+ <=> Acetyl-CoA + CO2 + NADH + H+ (R00705, EC 1.2.1.18, 1.2.1.27). Catalysed by malonate-semialdehyde dehydrogenase (acetylating) / methylmalonate-semialdehyde dehydrogenase: VK67_12920.
3-Oxopropanoate <=> Acetyl-CoA. 3-Oxopropanoate + CoA + NADP+ <=> Acetyl-CoA + CO2 + NADPH + H+ (R00706, EC 1.2.1.18). Catalysed by malonate-semialdehyde dehydrogenase (acetylating) / methylmalonate-semialdehyde dehydrogenase: VK67_12920.
O-Phospho-L-homoserine <=> L-Threonine. O-Phospho-L-homoserine + H2O <=> L-Threonine + Orthophosphate (R01466, EC 4.2.3.1). Catalysed by threonine synthase: VK67_12005.
Reduced FMN <=> FMN. Reduced FMN + NAD+ <=> FMN + NADH + H+ (R05705, EC 1.5.1.36). Catalysed by flavin reductase (NADH): hpaC (VK67_03320).
L-Serine <=> Pyruvate. L-Serine <=> Pyruvate + Ammonia (R00220, EC 4.3.1.17, 4.3.1.19). Catalysed by L-serine dehydratase: VK67_09795; threonine dehydratase: VK67_11655.
8-Amino-7-(carboxyamino)nonanoate <=> Dethiobiotin. 8-Amino-7-(carboxyamino)nonanoate + ATP <=> Dethiobiotin + ADP + Orthophosphate (R12934, EC 6.3.3.3). Catalysed by dethiobiotin synthetase: VK67_07260, VK67_09170.
Decaprenol phosphate + UDP-N-acetyl-D-glucosamine <=> GlcNAc-pyrophosphoryldecaprenol. UDP-N-acetyl-D-glucosamine + Decaprenol phosphate <=> UMP + GlcNAc-pyrophosphoryldecaprenol (R12075, EC 2.7.8.35). Catalysed by UDP-GlcNAc:undecaprenyl-phosphate/decaprenyl-phosphate GlcNAc-1-phosphate transferase: VK67_01255.
1D-myo-Inositol 3-phosphate <=> myo-Inositol. 1D-myo-Inositol 3-phosphate + H2O <=> myo-Inositol + Orthophosphate (R01187, EC 3.1.3.25). Catalysed by myo-inositol-1(or 4)-monophosphatase: VK67_03185.
(S)-Malate <=> Pyruvate + CO2. (S)-Malate + NADP+ <=> Pyruvate + CO2 + NADPH + H+ (R00216, EC 1.1.1.40). Catalysed by malate dehydrogenase (oxaloacetate-decarboxylating)(NADP+): VK67_05685.
Sulfite <=> Hydrogen sulfide. Hydrogen sulfide + 3 NADP+ + 3 H2O <=> Sulfite + 3 NADPH + 3 H+ (R00858, EC 1.8.1.2). Catalysed by sulfite reductase (NADPH) flavoprotein alpha-component: VK67_00885.
Dihydrolipoylprotein <=> Lipoylprotein. Dihydrolipoylprotein + NAD+ <=> Lipoylprotein + NADH + H+ (R03815, EC 1.8.1.4). Catalysed by dihydrolipoyl dehydrogenase: VK67_07835.
sn-Glycerol 3-phosphate <=> 1-Acyl-sn-glycerol 3-phosphate. sn-Glycerol 3-phosphate + Acyl-CoA <=> 1-Acyl-sn-glycerol 3-phosphate + CoA (R00851, EC 2.3.1.15). Catalysed by glycerol-3-phosphate O-acyltransferase: VK67_09935.
1-Acyl-sn-glycerol 3-phosphate <=> Phosphatidate. Phosphatidate + CoA <=> 1-Acyl-sn-glycerol 3-phosphate + Acyl-CoA (R02241, EC 2.3.1.51). Catalysed by 1-acyl-sn-glycerol-3-phosphate acyltransferase: VK67_01005.
1,6-Anhydro-N-acetyl-beta-muramate <=> N-Acetylmuramic acid 6-phosphate. ATP + 1,6-Anhydro-N-acetyl-beta-muramate + H2O <=> ADP + N-Acetylmuramic acid 6-phosphate (R12755, EC 2.7.1.170). Catalysed by anhydro-N-acetylmuramic acid kinase: VK67_09350.
Succinate semialdehyde <=> Succinate. Succinate semialdehyde + NAD+ + H2O <=> Succinate + NADH + H+ (R00713, EC 1.2.1.16). Catalysed by succinate-semialdehyde dehydrogenase / glutarate-semialdehyde dehydrogenase: gabD.
Succinate semialdehyde <=> Succinate. Succinate semialdehyde + NADP+ + H2O <=> Succinate + NADPH + H+ (R00714, EC 1.2.1.16, 1.2.1.79). Catalysed by succinate-semialdehyde dehydrogenase / glutarate-semialdehyde dehydrogenase: gabD.
L-Ornithine <=> D-Ornithine (R00672, EC 5.1.1.10). Catalysed by amino-acid racemase: VK67_02400.
L-Arogenate <=> L-Phenylalanine. L-Arogenate <=> L-Phenylalanine + H2O + CO2 (R00691, EC 4.2.1.51). Catalysed by chorismate mutase / prephenate dehydratase: pheA.
N-Acetyl-D-glucosamine <=> N-Acetyl-D-glucosamine 6-phosphate. ATP + N-Acetyl-D-glucosamine <=> ADP + N-Acetyl-D-glucosamine 6-phosphate (R01201, EC 2.7.1.59). Catalysed by N-acetylglucosamine kinase: VK67_08405.
Starch <=> D-Glucose 1-phosphate. Starch + Orthophosphate <=> Amylose + D-Glucose 1-phosphate (R02111, EC 2.4.1.1). Catalysed by glycogen phosphorylase: VK67_03410, VK67_08585; 4-alpha-glucanotransferase: VK67_03405, VK67_10425; glycogen debranching enzyme: VK67_08605.
Hexadecanoic acid <=> Palmitoyl-CoA. ATP + Hexadecanoic acid + CoA <=> AMP + Palmitoyl-CoA + Diphosphate (R01280, EC 6.2.1.3). Catalysed by long-chain-fatty-acid---CoA ligase: VK67_03685, VK67_09455.
D-Ribose 5-phosphate <=> 5-Phospho-alpha-D-ribose 1-diphosphate. ATP + D-Ribose 5-phosphate <=> AMP + 5-Phospho-alpha-D-ribose 1-diphosphate (R01049, EC 2.7.6.1). Catalysed by ribose-phosphate pyrophosphokinase: VK67_07855.
D-Ribose 5-phosphate + D-Glyceraldehyde 3-phosphate + L-Glutamine <=> Pyridoxal phosphate. D-Ribose 5-phosphate + D-Glyceraldehyde 3-phosphate + L-Glutamine <=> Pyridoxal phosphate + L-Glutamate + 3 H2O + Orthophosphate (R10089, EC 4.3.3.6). Catalysed by pyridoxal 5'-phosphate synthase pdxS subunit: VK67_01475; pyridoxal 5'-phosphate synthase pdxT subunit: VK67_01470.
2-Oxoadipate <=> Glutaryl-CoA. 2-Oxoadipate + CoA + NAD+ <=> Glutaryl-CoA + CO2 + NADH + H+ (R01933, EC 1.2.1.-). Catalysed by dihydrolipoyl dehydrogenase: VK67_07835; 2-oxoglutarate dehydrogenase E2 component (dihydrolipoamide succinyltransferase): VK67_06065.
Malonyl-[acyl-carrier protein] + Hexadecanoyl-[acp] <=> 3-Oxostearoyl-[acp]. Hexadecanoyl-[acp] + Malonyl-[acyl-carrier protein] <=> 3-Oxostearoyl-[acp] + Acyl-carrier protein + CO2 (R07762, EC 2.3.1.179, 2.3.1.41). Catalysed by 3-oxoacyl-[acyl-carrier-protein] synthase I: VK67_01105, VK67_03465; 3-oxoacyl-[acyl-carrier-protein] synthase II: VK67_01125.
3-Oxostearoyl-[acp] <=> (3R)-3-Hydroxyoctadecanoyl-[acyl-carrier protein]. 3-Oxostearoyl-[acp] + NADPH + H+ <=> (3R)-3-Hydroxyoctadecanoyl-[acyl-carrier protein] + NADP+ (R07763, EC 1.1.1.100). Catalysed by 3-oxoacyl-[acyl-carrier protein] reductase: fabG.
(3R)-3-Hydroxyoctadecanoyl-[acyl-carrier protein] <=> (2E)-Octadecenoyl-[acp]. (3R)-3-Hydroxyoctadecanoyl-[acyl-carrier protein] <=> (2E)-Octadecenoyl-[acp] + H2O (R07764, EC 2.3.1.-, 4.2.1.-). Catalysed by 3-hydroxyacyl-[acyl-carrier-protein] dehydratase: VK67_08715.
(2E)-Octadecenoyl-[acp] <=> Octadecanoyl-[acyl-carrier protein]. (2E)-Octadecenoyl-[acp] + NADH + H+ <=> Octadecanoyl-[acyl-carrier protein] + NAD+ (R07765, EC 1.3.1.9). Catalysed by enoyl-[acyl-carrier protein] reductase I: VK67_06455.
CoA <=> Acyl-carrier protein. CoA + Apo-[acyl-carrier protein] <=> Adenosine 3',5'-bisphosphate + Acyl-carrier protein (R01625, EC 2.7.8.-). Catalysed by 4'-phosphopantetheinyl transferase: VK67_12095.
Acyl-carrier protein <=> Pantetheine 4'-phosphate. Acyl-carrier protein + H2O <=> Pantetheine 4'-phosphate + Apo-[acyl-carrier protein] (R01623, EC 3.1.4.14). Catalysed by acyl carrier protein phosphodiesterase: VK67_00660.
Pantetheine 4'-phosphate <=> Dephospho-CoA. Dephospho-CoA + H2O <=> Pantetheine 4'-phosphate + AMP (R03036, EC 3.6.1.9). Catalysed by nucleoside triphosphate diphosphatase: VK67_06910.
Propanoyl-CoA <=> Propanoyl phosphate. Propanoyl-CoA + Orthophosphate <=> Propanoyl phosphate + CoA (R00921, EC 2.3.1.8). Catalysed by phosphate acetyltransferase: VK67_07135.
Fumarate <=> L-Aspartate. L-Aspartate <=> Fumarate + Ammonia (R00490, EC 4.3.1.1). Catalysed by aspartate ammonia-lyase: aspA (VK67_03300).
L-Glutamate <=> L-Glutamine. L-Glutamine + H2O <=> L-Glutamate + Ammonia (R00256, EC 6.3.5.5). Catalysed by carbamoyl-phosphate synthase large subunit: carB; carbamoyl-phosphate synthase small subunit: VK67_00170.
L-Glutamate <=> D-Glutamate (R00260, EC 5.1.1.3). Catalysed by glutamate racemase: VK67_00445.
L-Glutamate <=> (S)-1-Pyrroline-5-carboxylate. (S)-1-Pyrroline-5-carboxylate + NAD+ + 2 H2O <=> L-Glutamate + NADH + H+ (R00707, EC 1.2.1.88). Catalysed by RHH-type transcriptional regulator, proline utilization regulon repressor / proline dehydrogenase / delta 1-pyrroline-5-carboxylate dehydrogenase: VK67_12370.
(4R)-4-Hydroxy-2-oxoglutarate <=> L-erythro-4-Hydroxyglutamate. L-erythro-4-Hydroxyglutamate + 2-Oxoglutarate <=> (4R)-4-Hydroxy-2-oxoglutarate + L-Glutamate (R05052, EC 2.6.1.1). Catalysed by aspartate aminotransferase: VK67_06935.
L-erythro-4-Hydroxyglutamate <=> L-1-Pyrroline-3-hydroxy-5-carboxylate. L-1-Pyrroline-3-hydroxy-5-carboxylate + NAD+ + 2 H2O <=> L-erythro-4-Hydroxyglutamate + NADH + H+ (R04444, EC 1.2.1.88). Catalysed by RHH-type transcriptional regulator, proline utilization regulon repressor / proline dehydrogenase / delta 1-pyrroline-5-carboxylate dehydrogenase: VK67_12370.
L-erythro-4-Hydroxyglutamate <=> L-1-Pyrroline-3-hydroxy-5-carboxylate. L-1-Pyrroline-3-hydroxy-5-carboxylate + NADP+ + 2 H2O <=> L-erythro-4-Hydroxyglutamate + NADPH + H+ (R04445, EC 1.2.1.88). Catalysed by RHH-type transcriptional regulator, proline utilization regulon repressor / proline dehydrogenase / delta 1-pyrroline-5-carboxylate dehydrogenase: VK67_12370.
L-erythro-4-Hydroxyglutamate <=> L-4-Hydroxyglutamate semialdehyde. L-erythro-4-Hydroxyglutamate + NADH + H+ <=> L-4-Hydroxyglutamate semialdehyde + NAD+ + H2O (R05051, EC 1.2.1.88). Catalysed by RHH-type transcriptional regulator, proline utilization regulon repressor / proline dehydrogenase / delta 1-pyrroline-5-carboxylate dehydrogenase: VK67_12370.
Glycolaldehyde <=> Glycolate. Glycolaldehyde + NAD+ + H2O <=> Glycolate + NADH + H+ (R01333, EC 1.2.1.21). Catalysed by lactaldehyde dehydrogenase / glycolaldehyde dehydrogenase: VK67_13705.
Pyridoxine <=> Pyridoxine phosphate. ATP + Pyridoxine <=> ADP + Pyridoxine phosphate (R01909, EC 2.7.1.35). Catalysed by pyridoxine kinase: VK67_00985.
L-Aspartate <=> D-Aspartate (R00491, EC 5.1.1.13). Catalysed by aspartate racemase: VK67_12940.
Pyruvate <=> (S)-Lactate. (S)-Lactate + 2 Ferricytochrome c <=> Pyruvate + 2 Ferrocytochrome c + 2 H+ (R00196, EC 1.1.2.3). Catalysed by L-lactate dehydrogenase (cytochrome): lldD (VK67_01610).
Methylglyoxal <=> Pyruvate. Methylglyoxal + NAD+ + H2O <=> Pyruvate + NADH + H+ (R00203, EC 1.2.1.22). Catalysed by lactaldehyde dehydrogenase / glycolaldehyde dehydrogenase: VK67_13705.
Acetyl phosphate <=> Acetate. Acetyl phosphate + H2O <=> Acetate + Orthophosphate (R00317, EC 3.6.1.7). Catalysed by acylphosphatase: VK67_11270.
Pyruvate <=> Acetyl-CoA. Pyruvate + CoA + NAD+ <=> Acetyl-CoA + CO2 + NADH + H+ (R00209, EC 1.2.1.104). Catalysed by pyruvate dehydrogenase E1 component: aceE (VK67_07845); dihydrolipoyl dehydrogenase: VK67_07835; pyruvate dehydrogenase E2 component (dihydrolipoyllysine-residue acetyltransferase): aceF (VK67_07840).
Pyruvate <=> Acetyl-CoA. Acetyl-CoA + Formate <=> CoA + Pyruvate (R00212, EC 2.3.1.54). Catalysed by formate C-acetyltransferase: VK67_10665.
Pyruvate <=> (R)-Lactate. (R)-Lactate + NAD+ <=> Pyruvate + NADH + H+ (R00704, EC 1.1.1.28). Catalysed by D-lactate dehydrogenase (quinone): VK67_07935.
Pyruvate <=> L-Cysteine. L-Cysteine + H2O <=> Hydrogen sulfide + Pyruvate + Ammonia (R00782, EC 4.4.1.13). Catalysed by cysteine-S-conjugate beta-lyase: VK67_09685.
L-Cystine <=> Thiocysteine. L-Cystine + H2O <=> Pyruvate + Ammonia + Thiocysteine (R02408, EC 4.4.1.13). Catalysed by cysteine-S-conjugate beta-lyase: VK67_09685.
L-Cysteate <=> 3-Sulfopyruvate. L-Cysteate + 2-Oxoglutarate <=> 3-Sulfopyruvate + L-Glutamate (R02433, EC 2.6.1.1). Catalysed by aspartate aminotransferase: VK67_06935.
D-Alanine <=> D-Alanyl-D-alanine. ATP + 2 D-Alanine <=> ADP + Orthophosphate + D-Alanyl-D-alanine (R01150, EC 6.3.2.4). Catalysed by D-alanine-D-alanine ligase: VK67_02535.
L-Cysteine <=> D-Cysteine (R00903, EC 5.1.1.10). Catalysed by amino-acid racemase: VK67_02400.
3-Sulfinylpyruvate <=> 3-Sulfino-L-alanine. 3-Sulfino-L-alanine + 2-Oxoglutarate <=> 3-Sulfinylpyruvate + L-Glutamate (R02619, EC 2.6.1.1). Catalysed by aspartate aminotransferase: VK67_06935.
L-Cysteine + [Enzyme]-cysteine <=> [Enzyme]-S-sulfanylcysteine. [Enzyme]-cysteine + L-Cysteine <=> [Enzyme]-S-sulfanylcysteine + L-Alanine (R07460, EC 2.8.1.7). Catalysed by cysteine desulfurase: VK67_08925.
Pyruvate <=> (R)-Lactate. (R)-Lactate + Quinone <=> Pyruvate + Hydroquinone (R11591, EC 1.1.5.12). Catalysed by D-lactate dehydrogenase (quinone): VK67_07935.
Mercaptopyruvate <=> L-Cysteine. L-Cysteine + 2-Oxoglutarate <=> Mercaptopyruvate + Glutamate (R00896, EC 2.6.1.1). Catalysed by aspartate aminotransferase: VK67_06935.
